One subsystem of 2872_or_mb1_mdr_rdr_dp_mb2_lib_bz_fix (JorgeAEP/JorgeEspejel_MasterThesis), a genome-scale metabolic model of an organism or community that the file does not name: 111 reactions and 19 genes.
The model file names no subsystems; reactions are grouped by the subsystem or pathway that their identifiers have in BiGG, VMH, KEGG or MetaCyc, so a group may be only a fragment of its pathway.

- 3-Hydroxypentoyl-CoA + NADP+ -> 3 Oxopentanoyl CoA + H+ + NADPH in the cytosol. 3R 3 Hydroxypentanoyl CoA reductase, encoded by JOKHFD_04254.
- 3 Oxopentanoyl CoA + CoA -> Acetyl-CoA + Propanoyl-CoA in the cytosol. 3 Oxopentanoyl CoA thiolase, no gene assigned.
- Acetyl-CoA + 8 H+ + 3 Malonyl CoA + 6 NADPH -> 3 CO2 + 4 CoA + 2 H2O + 6 NADP+ + Octanoate (n-C8:0) in the cytosol. Fatty acid synthase  n C80   lumped reaction (EC 2.3.1.85), encoded by JOKHFD_00550 and JOKHFD_03727.
- 3 H+ + Malonyl CoA + 2 NADPH + Octanoate (n-C8:0) -> CO2 + CoA + Decanoate (n-C10:0) + H2O + 2 NADP+ in the cytosol. Fatty acid synthase  n C100 (EC 2.3.1.85), encoded by JOKHFD_00550 and JOKHFD_03727.
- Decanoate (n-C10:0) + 3 H+ + Malonyl CoA + 2 NADPH -> CO2 + CoA + Dodecanoate (n-C12:0) + H2O + 2 NADP+ in the cytosol. Fatty acid synthase  n C120 (EC 2.3.1.85), encoded by JOKHFD_00550 and JOKHFD_03727.
- Dodecanoate (n-C12:0) + 3 H+ + Malonyl CoA + 2 NADPH -> CO2 + CoA + H2O + 2 NADP+ + Tetradecanoate (n-C14:0) in the cytosol. Fatty acid synthase  n C140 (EC 2.3.1.85), encoded by JOKHFD_03460 or (JOKHFD_00550 and JOKHFD_03727).
- ATP + 7 CoA + 6 FAD + 6 H2O + 6 NAD+ + Tetradecanoate (n-C14:0) -> 7 Acetyl-CoA + AMP + 6 FADH2 + 6 H+ + 6 NADH + Diphosphate in the cytosol. Fatty acid oxidation (tetradecanoate), encoded by JOKHFD_01597 and JOKHFD_01961 and JOKHFD_02561 and JOKHFD_02937 and JOKHFD_03290.
- 3 H+ + Malonyl CoA + 2 NADPH + Tetradecanoate (n-C14:0) -> CO2 + CoA + H2O + Hexadecanoate (n-C16:0) + 2 NADP+ in the cytosol. Fatty acid synthase  n C160 (EC 2.3.1.85), encoded by JOKHFD_00550 and JOKHFD_03727.
- ATP + 8 CoA + 7 FAD + 7 H2O + Hexadecanoate (n-C16:0) + 7 NAD+ -> 8 Acetyl-CoA + AMP + 7 FADH2 + 7 H+ + 7 NADH + Diphosphate in the cytosol. Fatty acid oxidation (n-C16:0), encoded by JOKHFD_01597 and JOKHFD_01961 and JOKHFD_02561 and JOKHFD_02937 and JOKHFD_03290.
- 3 H+ + Hexadecanoate (n-C16:0) + Malonyl CoA + 2 NADPH -> CO2 + CoA + H2O + 2 NADP+ + Octadecanoate (n-C18:0) in the cytosol. Fatty acid synthase  n C180 (EC 2.3.1.85), encoded by JOKHFD_00550 and JOKHFD_03727.
- ATP + 9 CoA + 8 FAD + 8 H2O + 8 NAD+ + Octadecanoate (n-C18:0) -> 9 Acetyl-CoA + AMP + 8 FADH2 + 8 H+ + 8 NADH + Diphosphate in the cytosol. Fatty acid oxidation (octadecanoate), encoded by JOKHFD_01597 and JOKHFD_01961 and JOKHFD_02561 and JOKHFD_02937 and JOKHFD_03290.
- 3 H+ + Malonyl CoA + 2 NADPH + Octadecanoate (n-C18:0) -> Arachidic acid + CO2 + CoA + H2O + 2 NADP+ in the cytosol. FAS200, encoded by JOKHFD_00550 and JOKHFD_03727.
- 4 H+ + Hexadecanoate (n-C16:0) + Malonyl CoA + 3 NADPH + O2 -> CO2 + CoA + 3 H2O + 3 NADP+ + Octadecenoate (n-C18:1) in the cytosol. Fatty acid synthase  n C181, encoded by JOKHFD_00550 and JOKHFD_03727.
- ATP + 9 CoA + 7 FAD + 8 H2O + 8 NAD+ + Octadecenoate (n-C18:1) -> 9 Acetyl-CoA + AMP + 7 FADH2 + 8 H+ + 8 NADH + Diphosphate in the cytosol. FAO10, encoded by JOKHFD_01597 and JOKHFD_01961 and JOKHFD_02561 and JOKHFD_02937 and JOKHFD_03290.
- 4 H+ + Malonyl CoA + 3 NADPH + O2 + Tetradecanoate (n-C14:0) -> CO2 + CoA + 3 H2O + Hexadecenoate (n-C16:1) + 3 NADP+ in the cytosol. Fatty acid synthase  n C161, encoded by JOKHFD_00550 and JOKHFD_03727.
- ATP + 8 CoA + 6 FAD + 7 H2O + Hexadecenoate (n-C16:1) + 7 NAD+ -> 8 Acetyl-CoA + AMP + 6 FADH2 + 7 H+ + 7 NADH + Diphosphate in the cytosol. FAO11, encoded by JOKHFD_01597 and JOKHFD_01961 and JOKHFD_02561 and JOKHFD_02937 and JOKHFD_03290.
- 1-hexadecanoyl-sn-glycerol 3-phosphate + H2O <-> Glycerol 3-phosphate + 3 H+ + Hexadecenoate (n-C16:1) in the cytosol. HDECH, no gene assigned.
- H+ + NADPH + O2 + Palmitoyl-CoA (n-C16:0CoA) -> 2 H2O + Hexadecenoyl-CoA (n-C16:1CoA) + NADP+ in the cytosol. Palmitoyl CoA desaturase  n C160CoA   n C161CoA (EC 1.14.19.1), encoded by JOKHFD_02649.
- FAD + Hexadecenoyl-CoA (n-C16:1CoA) <-> FADH2 + (E)-hexadec-2-enoyl-CoA in the cytosol. Acyl CoA dehydrogenase  cis hexadec 9 enoyl CoA, no gene assigned.
- S 3 hydroxy 9Z hexadecenyl CoA <-> H2O + (E)-hexadec-2-enoyl-CoA in the cytosol. 3 hydroxyacyl CoA dehydratase  3 hydroxy  9Z  hexadecenyl CoA, encoded by JOKHFD_03718 or JOKHFD_04254.
- H+ + NADPH + O2 + Stearoyl-CoA (n-C18:0CoA) -> 2 H2O + NADP+ + Octadecenoyl-CoA (n-C18:1CoA) in the cytosol. Stearoyl CoA desaturase  n C180CoA   n C181CoA (EC 1.14.19.1), encoded by JOKHFD_02590 and JOKHFD_02649.
- FAD + Octadecenoyl-CoA (n-C18:1CoA) <-> FADH2 + Trans cis octadeca 2 9 dienoyl CoA in the cytosol. Acyl CoA dehydrogenase  acyl CoA dehydrogenase  oleicyl CoA   C181d9, no gene assigned.
- S 3 hydroxy 9Z octadecenyl CoA <-> H2O + Trans cis octadeca 2 9 dienoyl CoA in the cytosol. 3 hydroxyacyl CoA dehydratase  3 hydroxy  9Z  octadecenyl CoA, encoded by JOKHFD_03718 or JOKHFD_04254.
- H2O + Hep 2 enoyl CoA <-> 3 Hydroxyheptanoyl CoA in the cytosol. 3 hydroxyacyl CoA dehydratase  3 hydroxyheptanoyl CoA, encoded by JOKHFD_03718 or JOKHFD_04254.
- 3 Hydroxyheptanoyl CoA + NAD+ -> 3 oxoheptanoyl CoA + H+ + NADH in the cytosol. 3 hydroxyacyl CoA dehydrogenase   3 oxoheptaryl CoA, encoded by JOKHFD_02561 or JOKHFD_04254.
- H2O + Nona 2 enoyl CoA <-> 3 Hydroxynonanoyl CoA in the cytosol. 3 hydroxyacyl CoA dehydratase  3 hydroxynonanoyl CoA, encoded by JOKHFD_03718 or JOKHFD_04254.
- 3 Hydroxynonanoyl CoA + NAD+ -> 3 Oxononanoyl CoA + H+ + NADH in the cytosol. 3 hydroxyacyl CoA dehydrogenase  3 oxononaryl CoA, encoded by JOKHFD_02561 or JOKHFD_04254.
- 6 acetylthiohex 2 enoyl CoA + H2O <-> 3 Hydroxy 6 acetylthiohexanoyl CoA in the cytosol. 3 hydroxyacyl CoA dehydratase  3 hydroxy 6 acetylthiohexanoyl CoA, encoded by JOKHFD_03718 or JOKHFD_04254.
- 3 Hydroxy 6 acetylthiohexanoyl CoA + NAD+ -> 3 Oxo 6 acetylthiohexanoyl CoA + H+ + NADH in the cytosol. 3 hydroxyacyl CoA dehydrogenase  3 oxo 6acetylthiohexanoyl CoA, encoded by JOKHFD_02561 or JOKHFD_04254.
- S 3 hydroxy 7Z tetradecenyl CoA <-> H2O + Trans cis tetradeca 2 7 dienoyl CoA in the cytosol. 3 hydroxyacyl CoA dehydratase  3 hydroxy  7Z  tetradecenyl CoA, encoded by JOKHFD_03718 or JOKHFD_04254.
- S 3 hydroxy 5Z dodedecenyl CoA <-> Trans cis dodedeca 2 5 dienoyl CoA + H2O in the cytosol. 3 hydroxyacyl CoA dehydratase  3 hydroxy  5Z  dodedecenyl CoA, encoded by JOKHFD_03718 or JOKHFD_04254.
- S 3 hydroxy 7Z hexadecenyl CoA <-> H2O + Trans cis hexadeca 2 7 dienoyl CoA in the cytosol. 3 hydroxyacyl CoA dehydratase  3 hydroxy  7Z  hexadecenyl CoA, encoded by JOKHFD_03718 or JOKHFD_04254.
- FAD + Cis hexadec 7 enoyl CoA <-> FADH2 + Trans cis hexadeca 2 7 dienoyl CoA in the cytosol. Acyl CoA dehydrogenase  cis hexadec 7 enoyl CoA, no gene assigned.
- 3-hydroxy-(5Z)-dodecenoyl-CoA <-> H2O + Trans cis tetradeca 2 5 dienoyl CoA in the cytosol. 3 hydroxyacyl CoA dehydratase  3 hydroxy  5Z  tetradecenyl CoA, encoded by JOKHFD_03718 or JOKHFD_04254.
- FAD + Cis tetradec 5 enoyl CoATetradecenoyl CoA n C141d5CoA <-> FADH2 + Trans cis tetradeca 2 5 dienoyl CoA in the cytosol. Acyl CoA dehydrogenase  cis tetradec 5 enoyl CoA, no gene assigned.
- S 3 hydroxy 5Z 8Z tetradecedienyl CoA <-> H2O + Trans cis cis tetradec 2 5 8 trienoyl CoA in the cytosol. 3 hydroxyacyl CoA dehydratase  3 hydroxy  5Z 8Z  tetradec dienyl CoA, encoded by JOKHFD_03718 or JOKHFD_04254.
- S 3 hydroxy 6Z dodedecenyl CoA <-> Trans cis dodedec 2 6 dienoyl CoA + H2O in the cytosol. 3 hydroxyacyl CoA dehydratase  3 hydroxy  6Z  dodedecenyl CoA, encoded by JOKHFD_03718 or JOKHFD_04254.
- 3 Hydroxy 4Z decenoyl CoA <-> 2 trans 4 cis decadienoyl CoA + H2O in the cytosol. 3 hydroxyacyl CoA dehydratase  3 hydroxy  4Z  decenyl CoA, encoded by JOKHFD_03718 or JOKHFD_04254.
- 2 trans 4 cis decadienoyl CoA + H+ + NADPH -> Trans-Dec-2-enoyl-CoA + NADP+ in the cytosol. 2 4 dienoyl CoA reductase, encoded by JOKHFD_02943.
- FAD + 4 cis decenoyl CoA <-> FADH2 + 2 trans 4 cis decadienoyl CoA in the cytosol. Acyl CoA dehydrogenase  4 cis decenoyl CoA, no gene assigned.
- H2O + Linoleic coenzyme A -> CoA + H+ + Linoleic acid (all cis C18:2) n-6 in the cytosol. Linoleoyl-CoA hydrolase (18:2(9Z,12Z)) (EC 3.1.2.2), no gene assigned.
- ATP + CoA + Pentanoate -> AMP + Diphosphate + Pentanoyl-CoA in the cytosol. Fatty acid  CoA ligase  pentanoate, no gene assigned.
- ATP + CoA + Hexanoate (n-C6:0) -> AMP + Hexanoyl-CoA (n-C6:0CoA) + Diphosphate in the cytosol. Fatty acid  CoA ligase  hexanoate, no gene assigned.
- ATP [cytosol] + CoA [cytosol] + H+ [periplasm] + 10 Phenyldecanoic acid [periplasm] -> AMP [cytosol] + H+ [cytosol] + Phenyl Decanoyl CoA Phe C100CoA [cytosol] + Diphosphate [cytosol]. Fatty acid  CoA ligase  Phenyl decanoate transport via vectoral Co A coupling, no gene assigned.
- FAD + Phenyl Decanoyl CoA Phe C100CoA <-> FADH2 + Phenyl deca 2 enoyl CoA in the cytosol. Acyl CoA dehydrogenase  Phenyldecanoyl CoA, encoded by JOKHFD_00324.
- H2O + Phenyl deca 2 enoyl CoA <-> 3 Hydroxyphenyldecanoyl CoA in the cytosol. 3 hydroxyacyl CoA dehydratase  3 hydroxyphenyldecanoyl CoA, encoded by JOKHFD_03718 or JOKHFD_04254.
- 3 Hydroxyphenyldecanoyl CoA + NAD+ -> 3 Oxophenyldecanoyl CoA + H+ + NADH in the cytosol. 3 hydroxyacyl CoA dehydrogenase  3 oxophenydecanoyl CoA, encoded by JOKHFD_04254.
- 3 Oxophenyldecanoyl CoA + CoA -> Acetyl-CoA + Phenyl Octanoyl CoA Phe C80CoA in the cytosol. Acetyl CoA C acyltransferase  3 oxophenyldecanoyl CoA, no gene assigned.
- FAD + Phenyl Octanoyl CoA Phe C80CoA <-> FADH2 + Phenyl octa 2 enoyl CoA in the cytosol. Acyl CoA dehydrogenase  Phenyloctanoyl CoA, encoded by JOKHFD_00324.
- H2O + Phenyl octa 2 enoyl CoA <-> 3 Hydroxyphenyloctanoyl CoA in the cytosol. 3 hydroxyacyl CoA dehydratase  3 hydroxyphenyloctanoyl CoA, encoded by JOKHFD_03718 or JOKHFD_04254.
- 3 Hydroxyphenyloctanoyl CoA + NAD+ -> 3 Oxophenyloctanoyl CoA + H+ + NADH in the cytosol. 3 hydroxyacyl CoA dehydrogenase  3 oxophenyoctanoyl CoA, encoded by JOKHFD_04254.
- 3 Oxophenyloctanoyl CoA + CoA -> Acetyl-CoA + Phenyl Hexanoyl CoA Phe C160CoA in the cytosol. Acetyl CoA C acyltransferase  3 oxophenyloctanoyl CoA, no gene assigned.
- FAD + Phenyl Hexanoyl CoA Phe C160CoA <-> FADH2 + Phenyl hexa 2 enoyl CoA in the cytosol. Acyl CoA dehydrogenase  Phenylhexanoyl CoA, encoded by JOKHFD_00324.
- H2O + Phenyl hexa 2 enoyl CoA <-> 3 Hydroxyphenylhexanoyl CoA in the cytosol. 3 hydroxyacyl CoA dehydratase  3 hydroxyphenylhexanoyl CoA, encoded by JOKHFD_03718 or JOKHFD_04254.
- 3 Hydroxyphenylhexanoyl CoA + NAD+ -> 3 Oxophenylhexanoyl CoA + H+ + NADH in the cytosol. 3 hydroxyacyl CoA dehydrogenase  3 oxophenyhexanoyl CoA, encoded by JOKHFD_04254.
- 3 Oxophenylhexanoyl CoA + CoA -> Acetyl-CoA + 4 Phenyl butyryl CoA Phe C4CoA in the cytosol. Acetyl CoA C acyltransferase  3 oxophenylhexanoyl CoA, no gene assigned.
- FAD + 4 Phenyl butyryl CoA Phe C4CoA <-> FADH2 + 4 Phenyl but 2 enoyl CoA in the cytosol. Acyl CoA dehydrogenase  Phenylbutyryl CoA, encoded by JOKHFD_00324.
- H2O + 4 Phenyl but 2 enoyl CoA <-> 3 Hydroxyphenylbutanoyl CoA in the cytosol. 3 hydroxyacyl CoA dehydratase  3 hydroxyphenylbutyryl CoA, encoded by JOKHFD_03718 or JOKHFD_04254.
- 3 Hydroxyphenylbutanoyl CoA + NAD+ -> 3 Oxophenylbutanoyl CoA + H+ + NADH in the cytosol. 3 hydroxyacyl CoA dehydrogenase  3 oxophenybutyryl CoA, encoded by JOKHFD_04254.
- ATP [cytosol] + CoA [cytosol] + H+ [periplasm] + 9 Phenylnonanoic acid [periplasm] -> AMP [cytosol] + H+ [cytosol] + Phenyl nonanoyl CoA Phe C90CoA [cytosol] + Diphosphate [cytosol]. Fatty acid  CoA ligase  Phenyl nonanoate transport via vectoral Co A coupling, no gene assigned.
- FAD + Phenyl nonanoyl CoA Phe C90CoA <-> FADH2 + Phenyl nona 2 enoyl CoA in the cytosol. Acyl CoA dehydrogenase  Phenylnonanoyl CoA, encoded by JOKHFD_00324.
- H2O + Phenyl nona 2 enoyl CoA <-> 3 Hydroxyphenylnonanoyl CoA in the cytosol. 3 hydroxyacyl CoA dehydratase  3 hydroxyphenylnonanoyl CoA, encoded by JOKHFD_03718 or JOKHFD_04254.
- 3 Hydroxyphenylnonanoyl CoA + NAD+ -> 3 Oxophenylnonanoyl CoA + H+ + NADH in the cytosol. 3 hydroxyacyl CoA dehydrogenase  3 oxophenynonanoyl CoA, encoded by JOKHFD_04254.
- 3 Oxophenylnonanoyl CoA + CoA -> Acetyl-CoA + Phenyl Heptanoyl CoA Phe C70CoA in the cytosol. Acetyl CoA C acyltransferase  3 oxophenylnonanoyl CoA, no gene assigned.
- FAD + Phenyl Heptanoyl CoA Phe C70CoA <-> FADH2 + Phenyl hepta 2 enoyl CoA in the cytosol. Acyl CoA dehydrogenase  Phenylheptanoyl CoA, encoded by JOKHFD_00324.
- H2O + Phenyl hepta 2 enoyl CoA <-> 3 Hydroxyphenylheptanoyl CoA in the cytosol. 3 hydroxyacyl CoA dehydratase  3 hydroxyphenylheptanoyl CoA, encoded by JOKHFD_03718 or JOKHFD_04254.
- 3 Hydroxyphenylheptanoyl CoA + NAD+ -> 3 Oxophenylheptanoyl CoA + H+ + NADH in the cytosol. 3 hydroxyacyl CoA dehydrogenase  3 oxophenyheptanoyl CoA, encoded by JOKHFD_04254.
- 3 Oxophenylheptanoyl CoA + CoA -> Acetyl-CoA + Phenyl Pentanoyl CoA Phe C50CoA in the cytosol. Acetyl CoA C acyltransferase  3 oxophenylheptanoyl CoA, no gene assigned.
- FAD + Phenyl Pentanoyl CoA Phe C50CoA <-> FADH2 + Phenyl pent 2 enoyl CoA in the cytosol. Acyl CoA dehydrogenase  Phenylpentanoyl CoA, encoded by JOKHFD_00324.
- H2O + Phenyl pent 2 enoyl CoA <-> 3 Hydroxyphenylpentanoyl CoA in the cytosol. 3 hydroxyacyl CoA dehydratase  3 hydroxyphenylpentanoyl CoA, encoded by JOKHFD_03718 or JOKHFD_04254.
- 3 Hydroxyphenylpentanoyl CoA + NAD+ -> 3 Oxophenylpentanoyl CoA + H+ + NADH in the cytosol. 3 hydroxyacyl CoA dehydrogenase  3 oxophenypentanoyl CoA, encoded by JOKHFD_04254.
- 3 Oxophenylpentanoyl CoA + CoA -> Acetyl-CoA + 3 Phenyl propionyl CoA Phe C30 CoA in the cytosol. Acetyl CoA C acyltransferase  3 oxophenylpentaoyl CoA, no gene assigned.
- FAD + 3 Phenyl propionyl CoA Phe C30 CoA <-> FADH2 + Cinnamoyl CoA in the cytosol. Acyl CoA dehydrogenase  Phenylpropionyl CoA, encoded by JOKHFD_00324.
- Cinnamoyl CoA + H2O -> Trans-Cinnamate + CoA + H+ in the cytosol. Cinnamoyl CoA Hydrolase, no gene assigned.
- S 3 hydroxy 9Z hexadecenyl CoA + NAD+ -> 3 oxo 9Z hexadecenyl CoA + H+ + NADH in the cytosol. 3 hydroxyacyl CoA dehydrogenase  3 oxo  9Z  hexadecenyl CoA, encoded by JOKHFD_02561 or JOKHFD_04254.
- 3 oxo 9Z hexadecenyl CoA + CoA -> Acetyl-CoA + Tetradecenoyl-CoA (n-C14:1CoA) in the cytosol. Acetyl CoA C acyltransferase  cis tetradec 7 enoyl CoA, no gene assigned.
- S 3 hydroxy 7Z tetradecenyl CoA + NAD+ -> 3 oxo 7Z tetradecenyl CoA + H+ + NADH in the cytosol. 3 hydroxyacyl CoA dehydrogenase  3 oxo  7Z  tetradecenyl CoA, encoded by JOKHFD_02561 or JOKHFD_04254.
- S 3 hydroxy 5Z dodedecenyl CoA + NAD+ -> 3 oxo 5Z dodedecenyl CoA + H+ + NADH in the cytosol. 3 hydroxyacyl CoA dehydrogenase  3 oxo  5Z  dodedecenyl CoA, encoded by JOKHFD_02561 or JOKHFD_04254.
- CoA + 3 oxo 5Z dodedecenyl CoA -> Acetyl-CoA + 1-decanoyl-CoA in the cytosol. Acetyl CoA C acyltransferase  cis dec 3 enoyl CoA  C101d3, no gene assigned.
- 1-decanoyl-CoA -> Trans-Dec-2-enoyl-CoA in the cytosol. Decenyl coa cis trans isomerization  cis dec 3 enoyl CoA, encoded by JOKHFD_04254.
- S 3 hydroxy 9Z octadecenyl CoA + NAD+ -> 3 oxo 9Z octadecenyl CoA + H+ + NADH in the cytosol. 3 hydroxyacyl CoA dehydrogenase  3 oxo  9Z  octadecenyl CoA, encoded by JOKHFD_02561 or JOKHFD_04254.
- 3 oxo 9Z octadecenyl CoA + CoA -> Acetyl-CoA + Cis hexadec 7 enoyl CoA in the cytosol. Acetyl CoA C acyltransferase  cis hexadec 7 enoyl CoA, no gene assigned.
- S 3 hydroxy 7Z hexadecenyl CoA + NAD+ -> 3 oxo 7Z hexadecenyl CoA + H+ + NADH in the cytosol. 3 hydroxyacyl CoA dehydrogenase  3 oxo  7Z  hexadecenyl CoA, encoded by JOKHFD_02561 or JOKHFD_04254.
- 3 oxo 7Z hexadecenyl CoA + CoA -> Acetyl-CoA + Cis tetradec 5 enoyl CoATetradecenoyl CoA n C141d5CoA in the cytosol. Acetyl CoA C acyltransferase  cis tetradec 5 enoyl CoA, no gene assigned.
- 3-hydroxy-(5Z)-dodecenoyl-CoA + NAD+ -> 3 oxo 5Z tetradecenyl CoA + H+ + NADH in the cytosol. 3 hydroxyacyl CoA dehydrogenase  3 oxo  5Z  tetradecenyl CoA, encoded by JOKHFD_02561 or JOKHFD_04254.
- 3 oxo 5Z tetradecenyl CoA + CoA -> Acetyl-CoA + Cis dodedec 3 enoyl CoAdodedecenoyl CoA n C121d3CoA in the cytosol. Acetyl CoA C acyltransferase  cis dodedec 3 enoyl CoA  C121d3, no gene assigned.
- Cis dodedec 3 enoyl CoAdodedecenoyl CoA n C121d3CoA -> Trans-Dodec-2-enoyl-CoA in the cytosol. Dodecenyl coa cis trans isomerization  cis dodec 3 enoyl CoA, encoded by JOKHFD_04254.
- S 3 hydroxy 5Z 8Z tetradecedienyl CoA + NAD+ -> 3 oxo 5Z 8Z tetradec dienyl CoA + H+ + NADH in the cytosol. 3 hydroxyacyl CoA dehydrogenase  3 oxo  5Z 8Z  tetradec dienyl CoA, encoded by JOKHFD_02561 or JOKHFD_04254.
- 3 oxo 5Z 8Z tetradec dienyl CoA + CoA -> Acetyl-CoA + Cis cis dodedec 3 6 dienoyl CoA in the cytosol. Acetyl CoA C acyltransferase  cis cis dodedec 3 6 dienoyl CoA, no gene assigned.
- Cis cis dodedec 3 6 dienoyl CoA -> Trans cis dodedec 2 6 dienoyl CoA in the cytosol. Cis trans isomerization  cis trans isomerization  3Z 6Z dodec dienoyl CoA, encoded by JOKHFD_04254.
- S 3 hydroxy 6Z dodedecenyl CoA + NAD+ -> 3 oxo 6Z dodedecenyl CoA + H+ + NADH in the cytosol. 3 hydroxyacyl CoA dehydrogenase  3 oxo  6Z  dodedecenyl CoA, encoded by JOKHFD_02561 or JOKHFD_04254.
- 3 oxo 6Z dodedecenyl CoA + CoA -> Acetyl-CoA + 4 cis decenoyl CoA in the cytosol. Acetyl CoA C acyltransferase  4 cis decenoyl CoA, no gene assigned.
- 3 Hydroxy 4Z decenoyl CoA + NAD+ -> 3 oxo 4Z decenoyl CoA + H+ + NADH in the cytosol. 3 hydroxyacyl CoA dehydrogenase  3 oxo  4Z  decenyl CoA, encoded by JOKHFD_02561 or JOKHFD_04254.
- H+ + Malonyl CoA -> Acetyl-CoA + CO2 in the cytosol. Malonyl-CoA Decarboxylase cytoplasmic (EC 4.1.1.9), encoded by JOKHFD_00798 and JOKHFD_00812 and JOKHFD_03457.
- H2O + Phosphatidyl 1D myo inositol -> 1,2-Diacyl-sn-glycerol (dihexadecanoyl, n-C16:0) + H+ + 1D-myo-Inositol 1-phosphate in the cytosol. PLCD, no gene assigned.
- H2O + Phosphatidylethanolamine (dihexadecanoyl, n-C16:0) -> 2-Acyl-sn-glycero-3-phosphoethanolamine (n-C16:0) + H+ + Hexadecanoate (n-C16:0) in the cytosol. PLIPA1E160 (EC 3.1.1.32), no gene assigned.
- H2O + Phosphatidylethanolamine (dioctadecanoyl, n-C18:0) -> 2-Acyl-sn-glycero-3-phosphoethanolamine (n-C18:0) + H+ + Octadecanoate (n-C18:0) in the cytosol. PLIPA1E180 (EC 3.1.1.32), no gene assigned.
- H2O + Triacylglycerol hexadecanoate -> 1,2-Diacyl-sn-glycerol (dihexadecanoyl, n-C16:0) + H+ + Hexadecanoate (n-C16:0) in the extracellular space. Triacylglycerol lipase  extracellular hexadecanoate, encoded by JOKHFD_02676.
- 1,2-Diacyl-sn-glycerol (dihexadecanoyl, n-C16:0) + H2O -> 1 Acyl sn glycerol hexadecanoate + H+ + Hexadecanoate (n-C16:0) in the extracellular space. Diacyl sn glycerol lipase  extracellular hexadecanoate, encoded by JOKHFD_02676.
- 1 Acyl sn glycerol hexadecanoate + H2O -> Glycerol + H+ + Hexadecanoate (n-C16:0) in the extracellular space. Acylglycerol lipase  extracellular hexadecanoate, encoded by JOKHFD_02676.
- H2O + Triacylglycerol octadecanoate -> 1,2-Diacyl-sn-glycerol (dioctadecanoyl, n-C18:0) + H+ + Octadecanoate (n-C18:0) in the extracellular space. Triacylglycerol lipase  extracellular octadecanoate, encoded by JOKHFD_02676.
- 1,2-Diacyl-sn-glycerol (dioctadecanoyl, n-C18:0) + H2O -> 1 Acyl sn glycerol octadecanoate + H+ + Octadecanoate (n-C18:0) in the extracellular space. Diacyl sn glycerol lipase  extracellular octadecanoate, encoded by JOKHFD_02676.
- 1 Acyl sn glycerol octadecanoate + H2O -> Glycerol + H+ + Octadecanoate (n-C18:0) in the extracellular space. Acylglycerol lipase  extracellular octadecanoate, encoded by JOKHFD_02676.
- H2O + Triacylglycerol nC181d9 -> 1 2 Diacyl sn glycerol nC181d9 + H+ + Octadecenoate (n-C18:1) in the extracellular space. Triacylglycerol lipase  extracellular nC181d9, encoded by JOKHFD_02676.
- 1 2 Diacyl sn glycerol nC181d9 + H2O -> 1 Acyl sn glycerol nC181d9 + H+ + Octadecenoate (n-C18:1) in the extracellular space. Diacyl sn glycerol lipase  extracellular nC181d9, encoded by JOKHFD_02676.
- 1 Acyl sn glycerol nC181d9 + H2O -> Glycerol + H+ + Octadecenoate (n-C18:1) in the extracellular space. Acylglycerol lipase  extracellular nC181d9, encoded by JOKHFD_02676.
- H2O + Triacylglycerol nC182d9d12 -> 1 2 Diacyl sn glycerol nC182d9d12 + H+ + Linoleic acid (all cis C18:2) n-6 in the extracellular space. Triacylglycerol lipase  extracellular nC181d9d12, encoded by JOKHFD_02676.
- 1 2 Diacyl sn glycerol nC182d9d12 + H2O -> 1 Acyl sn glycerol nC182d9d12 + H+ + Linoleic acid (all cis C18:2) n-6 in the extracellular space. Diacyl sn glycerol lipase  extracellular nC181d9d12, encoded by JOKHFD_02676.
- 1 Acyl sn glycerol nC182d9d12 + H2O -> Glycerol + H+ + Linoleic acid (all cis C18:2) n-6 in the extracellular space. Acylglycerol lipase  extracellular nC181d9d12, encoded by JOKHFD_02676.
- H2O + Heptanoyl-COA -> CoA + H+ + Heptanoate in the cytosol. Fatty acid CoA thioesterase  heptanoate, no gene assigned.
- ATP + CoA + Heptanoate -> AMP + Heptanoyl-COA + Diphosphate in the cytosol. Acyl-CoA synthetase (7:0), encoded by JOKHFD_01445.

Subsystem: Fatty Acid Metabolism